One subsystem of iCN718 strain model 470.3347, a genome-scale metabolic model of Acinetobacter baumannii strain 470.3347: 17 reactions and 38 genes.

- 5-Carboxymethyl-2-hydroxymuconate → 5-Carboxy-2-oxohept-3-enedioate in the cytosol. 5 carboxymethyl 2 hydroxymuconate delta isomerase (EC 5.3.3.10), encoded by ABAYE1465.
- 4 Maleylacetoacetate C8H6O6 → 4 Fumarylacetoacetate C8H6O6 in the cytosol. Maleylacetoacetate isomerase (EC 5.2.1.2), encoded by ABAYE0067.
- 4 Fumarylacetoacetate C8H6O6 + H2O ⇌ Acetoacetate + Fumarate + H+ in the cytosol. Fumarylacetoacetase (EC 3.7.1.2), encoded by ABAYE0068.
- 3,4-Dihydroxymandelaldehyde + H+ + NADH ⇌ 3,4-Dihydroxyphenylethyleneglycol + NAD+ in the cytosol. 3,4-Dihydroxyphenylethyleneglycol NAD+ oxidoreductase (EC 1.1.1.1), encoded by ABAYE0763 or ABAYE1463 or ABAYE1522 or ABAYE1861 or p2ABAYE0004 or p3ABAYE0020 or p3ABAYE0024.
- 2-Oxoglutarate + L-Tyrosine ⇌ 3-(4-Hydroxyphenyl)pyruvate + L-Glutamate in the cytosol. Tyrosine transaminase (EC 2.6.1.1, 2.6.1.5, 2.6.1.57), encoded by ABAYE3130 or ABAYE3795 or ABAYE0951.
- 3-(4-Hydroxyphenyl)pyruvate + O2 → CO2 + Homogentisate in the cytosol. 4 Hydroxyphenylpyruvateoxygen oxidoreductase (EC 1.13.11.27), encoded by ABAYE0064.
- Homogentisate + NADPH + O2 ⇌ CO2 + Genald + NADP+ in the cytosol. HGENT, no gene assigned.
- NADH + O2 + Tyramine ⇌ Dopamine + NAD+ in the cytosol. FBFM2, encoded by ABAYE0129 or ABAYE0435 or ABAYE2606 or ABAYE2614.
- Dopamine + O2 ⇌ 3,4-Dihydroxyphenylacetaldehyde + Hydrogen peroxide + Ammonium in the cytosol. CAOPT3, encoded by tynA [ABAYE1710].
- 2-L-Carboxy-2,3-dihydroindole-5,6-quinone + H+ ⇌ CO2 + Dopamine in the cytosol. DPCHR, encoded by ABAYE1027.
- CO2 + Dopamine ⇌ Dhi562 in the cytosol. DHI56, no gene assigned.
- 4-Hydroxyphenylacetaldehyde + NADPH + O2 ⇌ S)-4-Hydroxymandelonitrile + NADP+ in the cytosol. FBFM3, encoded by ABAYE0129 or ABAYE0435 or ABAYE2606 or ABAYE2614.
- H2O + H+ + 3-hydroxyphenylacetate + NADH + O2 ⇌ 3-4-Dihydroxyphenylacetate + NAD+ in the cytosol. FLAVO2, encoded by ABAYE3078.
- 4-Hydroxyphenylacetate + H+ + NADH + O2 ⇌ 3-4-Dihydroxyphenylacetate + H2O + NAD+ in the cytosol. 4 hydroxyphenylacetate 3 monooxygenase nadh (EC 1.14.14.9), encoded by ABAYE3078.
- O2 + Tyramine ⇌ 4-Hydroxyphenylacetate + Hydrogen peroxide + Ammonium in the cytosol. CAOPT2, encoded by tynA [ABAYE1710].
- N-methyltyraminium + S-Adenosyl-L-methionine ⇌ Hordenine + S-Adenosyl-L-homocysteine in the cytosol. OMP, encoded by ABAYE0624 or ABAYE2481 or ABAYE2566 or ABAYE2771 or ABAYE2871.
- Glycine + 4 Hydroxyphenylacetyl CoA C29H42N7O18P3S ⇌ CoA + 4-Hydroxyphenylacetylglycine in the cytosol. BKCT, encoded by ABAYE0497 or ABAYE0625 or ABAYE1513 or ABAYE1675 or ABAYE1715 or ABAYE2153 or ABAYE2367 or ABAYE2457 or ABAYE2483 or ABAYE3572 or ABAYE3588 or ABAYE3697.

Subsystem: Tyrosine metabolism